Glycine and Serine Metabolism in an organism or community that the file does not name
Subsystem of SRR9220115.asm1 (Gibbons-Lab/2021_microbiome_course_data), a genome-scale metabolic model of an organism or community that the file does not name. It holds 17 reactions and 30 genes.
The model file names no subsystems; reactions are grouped by the subsystem or pathway that their identifiers have in BiGG, VMH, KEGG or MetaCyc, so a group may be only a fragment of its pathway.

reaction | equation | compartment | EC | gene rule | PMID
4-hydroxy-L-threonine aldolase | 4-Hydroxy-L-threonine ⇌ Glycolaldehyde + Glycine | cytosol | - | k141_191_6 | -
Glycine hydroxymethyltransferase, reversible | L-Serine + 5,6,7,8-Tetrahydrofolate ⇌ Glycine + H2O + 5,10-Methylenetetrahydrofolate | cytosol | 2.1.2.1 | k141_229_83 or k141_269_32 | -
Glycine C-acetyltransferase | Acetyl-CoA + Glycine ⇌ L-2-Amino-3-oxobutanoate + CoA | cytosol | 2.3.1.29, 2.3.1.37 | k141_250_16 | -
(S)-alpha-hydroxyglutarate dehydrogenase | (S)-2-Hydroxyglutarate + NAD+ ⇌ 2-Oxoglutarate + H+ + NADH | cytosol | 1.1.1.272, 1.1.1.399 | k141_90_14 | -
D-serine dehydrogenase | NADP+ + D-Serine ⇌ 2-Aminomalonate semialdehyde + H+ + NADPH | cytosol | - | k141_70_36 | -
L-serine dehydrogenase | NADP+ + L-Serine ⇌ 2-Aminomalonate semialdehyde + H+ + NADPH | cytosol | 1.1.1.276 | k141_70_36 | -
Glycerate kinase | ATP + (R)-Glycerate → D-Glycerate 2-phosphate + ADP + H+ | cytosol | 2.7.1.165, 2.7.1.31 | k141_220_26 or k141_262_1 or k141_34_122 | -
Homoserine dehydrogenase  NADH   irreversible | L-Aspartate 4-semialdehyde + H+ + NADH → L-Homoserine + NAD+ | cytosol | 1.1.1.3 | k141_101_44 | -
Phosphoglycerate dehydrogenase | 3-Phospho-D-glycerate + NAD+ → 3-Phosphohydroxypyruvate + H+ + NADH | cytosol | 1.1.1.95 | k141_230_17 or k141_261_62 or k141_90_14 or (k141_63_10 and k141_90_14) | -
Phosphoserine transaminase | 3-Phosphohydroxypyruvate + L-Glutamate → 2-Oxoglutarate + O-Phospho-L-serine | cytosol | 2.6.1.52 | k141_35_2 | -
Phosphoserine phosphatase (L-serine) | H2O + O-Phospho-L-serine → Phosphate + L-Serine | cytosol | 3.1.3.3 | k141_143_24 or k141_150_56 | -
L-serine deaminase | L-Serine → Ammonium + Pyruvate | cytosol | 4.3.1.15, 4.3.1.17, 4.3.1.19 | k141_216_2 or k141_220_17 or k141_220_22 or k141_261_79 or k141_63_123 or k141_67_8 or (k141_261_79 and k141_63_123) | -
Phospho-L-serine phosphatase (periplasmic) | H2O + O-Phospho-L-serine → Phosphate + L-Serine | periplasm | 3.1.3.3 | k141_239_35 or k141_45_17 | -
Sarcosine oxidase | H2O + O2 + Sarcosine → Formaldehyde + Glycine + Hydrogen peroxide | cytosol | 1.5.3.1 | k141_202_21 or k141_229_86 | -
D-serine deaminase | D-Serine → Ammonium + Pyruvate | cytosol | 4.3.1.18 | k141_104_10 or k141_63_123 | -
S-2-hydroxyglutarate oxidase | (S)-2-Hydroxyglutarate + O2 → 2-Oxoglutarate + Hydrogen peroxide | cytosol | - | k141_34_3 | -
L-threonine dehydrogenase | NAD+ + L-Threonine → L-2-Amino-3-oxobutanoate + H+ + NADH | cytosol | 1.1.1.103 | k141_250_15 or k141_256_11 | -

Genes: k141_191_6, k141_90_14, k141_70_36, k141_229_83, k141_269_32, k141_250_16, k141_220_26, k141_262_1, k141_34_122, k141_101_44, k141_230_17, k141_261_62, k141_63_10, k141_35_2, k141_143_24, k141_150_56, k141_239_35, k141_45_17, k141_202_21, k141_229_86, k141_104_10, k141_63_123, k141_216_2, k141_220_17, k141_220_22, k141_261_79, k141_67_8, k141_34_3, k141_250_15, k141_256_11